Path2Models BMID000000141835: D-Alanine metabolism
Organism: Gallibacterium anatis (strain UMN179)
2 reactions and 5 genes.
The model assigns no subsystems; reactions are grouped by the KEGG pathway of their KEGG reaction, so a group may be only a fragment of its pathway. Arrows are two-way because the pipeline did not curate directions.

- H(+) + D-alanyl-D-alanine + ADP + phosphate ⇌ 2 D-alanine zwitterion + ATP in the intracellular. D-alanine:D-alanine ligase (ADP-forming) (EC 6.3.2.4), encoded by UMN179_00469 or MetaCyc_GHKG_477_MONOMER.
- D-alanine zwitterion ⇌ L-alanine zwitterion in the intracellular. alanine racemase (EC 5.1.1.1), encoded by UMN179_00696 or MetaCyc_GHKG_717_MONOMER or MetaCyc_GHKG_1940_MONOMER.

Genes: UMN179_00469, MetaCyc_GHKG_477_MONOMER, UMN179_00696, MetaCyc_GHKG_717_MONOMER, MetaCyc_GHKG_1940_MONOMER